KBase model GCF_001878675.1: Lysine degradation
Organism: Virgibacillus halodenitrificans
3 reactions and 7 genes.
The model file names no subsystems; reactions are grouped by the subsystem or pathway that their identifiers have in BiGG, VMH, KEGG or MetaCyc, so a group may be only a fragment of its pathway.

1. L-lysine carboxy-lyase (cadaverine-forming) (rxn00322_c0), EC 4.1.1.18
   L-Lysine + H+ -> CO2 + Cadaverine  (cytosol)
   Genes: BME96_RS11555

2. 6-Amino-2-oxohexanoate cyclation (rxn02916_c0)
   2-Oxo-6-aminocaproate -> H2O + H+ + delta1-Piperideine-2-carboxylate  (cytosol)

3. Butanoyl-CoA:(acceptor) 2,3-oxidoreductase (rxn00868_c0), EC 1.3.1.44, 1.3.8.1
   NADH + H+ + Crotonyl-CoA -> NAD + Butyryl-CoA  (cytosol)
   Genes: BME96_RS12135 and BME96_RS12860 and BME96_RS03100 and BME96_RS17130 and BME96_RS17125 and BME96_RS12130